Glycine, serine, alanine, and threonine metabolism in Ruminococcus flavefaciens ATCC 19208
Subsystem of AGORA2 Ruminococcus flavefaciens ATCC 19208, a genome-scale metabolic model of Ruminococcus flavefaciens ATCC 19208, version 2.01. It holds 13 reactions and 13 genes.

reaction | equation | compartment | EC | gene rule | PMID
aspartate kinase, irreversible | L-aspartate + ATP -> 4-Phospho-L-aspartate + ADP | cytosol | - | g.210295.CDS.169 or g.210295.CDS.293 | -
aspartate-semialdehyde dehydrogenase | L-Aspartate 4-semialdehyde + NADP+ + phosphate <-> 4-Phospho-L-aspartate + H+ + NADPH | cytosol | 1.2.1.11 | g.210295.CDS.1129 or g.210295.CDS.1129 | -
choline dehydrogenase | Choline + NAD+ -> betaine aldehyde + H+ + NADH | cytosol | 1.1.1.-, 1.1.1.1 | g.210295.CDS.263 | -
glycine cleavage complex | S-Aminomethyldihydrolipoylprotein + 5,6,7,8-Tetrahydrofolate -> Dihydrolipolprotein + 5,10-Methylenetetrahydrofolate + Ammonium | cytosol | 2.1.2.10 | g.210295.CDS.984 | -
Glycine Hydroxymethyltransferase, Reversible | L-serine + 5,6,7,8-Tetrahydrofolate <-> Glycine + H2O + 5,10-Methylenetetrahydrofolate | cytosol | 2.1.2.1 | g.210295.CDS.1787 | -
homoserine dehydrogenase (NADH) | L-homoserine + NAD+ <-> L-Aspartate 4-semialdehyde + H+ + NADH | cytosol | 1.1.1.3 | g.210295.CDS.1593 or g.210295.CDS.1593 | -
homoserine dehydrogenase (NADPH) | L-homoserine + NADP+ <-> L-Aspartate 4-semialdehyde + H+ + NADPH | cytosol | 1.1.1.3 | g.210295.CDS.1593 or g.210295.CDS.1593 | -
homoserine kinase | ATP + L-homoserine -> ADP + H+ + O-phosphonato-L-homoserine(2-) | cytosol | 2.7.1.39 | g.210295.CDS.1414 | -
Threonine Synthase | H2O + O-phosphonato-L-homoserine(2-) -> phosphate + L-threonine | cytosol | 4.2.3.1 | g.210295.CDS.1763 | -
3-Phospho-D-glycerateNAD+ 2-oxidoreductase | 3-Phospho-D-glycerate + NAD+ <-> 3-phosphonatooxypyruvate(3-) + H+ + NADH | cytosol | 1.1.1.95 | g.210295.CDS.2503 or g.210295.CDS.1703 | -
Phosphoserine Transaminase | 3-phosphonatooxypyruvate(3-) + L-glutamate -> 2-Oxoglutarate + O-Phospho-L-serine | cytosol | 2.6.1.52 | g.210295.CDS.2922 | -
Phosphoserine Phosphatase (L-Serine) | H2O + O-Phospho-L-serine -> phosphate + L-serine | cytosol | 3.1.3.3 | - | -
L-Serine hydro-lyase (adding homocysteine) | Hydrogen sulfide + L-serine -> L-cysteine + H2O | cytosol | - | g.210295.CDS.2216 | -

Genes: g.210295.CDS.1129, g.210295.CDS.169, g.210295.CDS.293, g.210295.CDS.263, g.210295.CDS.2216, g.210295.CDS.984, g.210295.CDS.1787, g.210295.CDS.1593, g.210295.CDS.1414, g.210295.CDS.2503, g.210295.CDS.1703, g.210295.CDS.2922, g.210295.CDS.1763